One subsystem of Path2Models BMID000000141907, a genome-scale metabolic model of Caldilinea aerophila (strain DSM 14535 / JCM 11387 / NBRC 104270 / STL-6-O1): 6 reactions and 6 genes.
The model assigns no subsystems; reactions are grouped by the KEGG pathway of their KEGG reaction, so a group may be only a fragment of its pathway. Arrows are two-way because the pipeline did not curate directions.

- H2O + crotonoyl-CoA(4-) ⇌ (S)-3-hydroxybutanoyl-CoA(4-) in the intracellular. (S)-3-Hydroxybutanoyl-CoA hydro-lyase (EC 4.2.1.-, 4.2.1.116, 4.2.1.17, 4.2.1.55), encoded by CLDAP_07100.
- H2O + 4-nitrophenyl phosphate ⇌ H(+) + 4-nitrophenolate + phosphate in the intracellular. 4-Nitrophenyl phosphate phosphohydrolase (EC 3.1.3.1, 3.1.3.2, 3.1.3.41), encoded by CLDAP_23780 or CLDAP_37120.
- 3 H(+) + NADH(2-) + anthranilate + dioxygen ⇌ CO(2) + NH4(+) + catechol + NAD(+) in the intracellular. Anthranilate,NADH:oxygen oxidoreductase (1,2-hydroxylating, deaminating, decarboxylating) (EC 1.14.12.1), encoded by CLDAP_20390.
- 3 H(+) + anthranilate + dioxygen + NADPH ⇌ CO(2) + NH4(+) + catechol + NADP(+) in the intracellular. Anthranilate,NADPH:oxygen oxidoreductase (1,2-hydroxylating, deaminating, decarboxylating) (EC 1.14.12.1), encoded by CLDAP_20390.
- H2O + benzamide ⇌ NH4(+) + benzoate in the intracellular. Acylamide aminohydrolase (EC 3.5.1.13, 3.5.1.4, 3.5.5.1), encoded by CLDAP_08410.
- H2O + Benzoyl phosphate ⇌ 2 H(+) + benzoate + phosphate in the intracellular. Benzoyl phosphate phosphohydrolase (EC 3.6.1.7), encoded by CLDAP_34900.

Subsystem: Aminobenzoate degradation